Carbon fixation in photosynthetic organisms - Alteromonas sp. Mex14
KEGG pathway altm00710
Organism: Alteromonas sp. Mex14 (Prokaryotes > Bacteria > other Gammaproteobacteria > Alteromonas)
Genes are placed on KEGG's reference pathway by orthology. The organism may not use every step.
Only part of this genome's gene assignments is listed here.
Class: Metabolism > Energy metabolism

Reactions
* Oxaloacetate => Phosphoenolpyruvate. ATP + Oxaloacetate <=> ADP + Phosphoenolpyruvate + CO2 (R00341, EC 4.1.1.49). Catalysed by phosphoenolpyruvate carboxykinase (ATP): BM527_18380.
